# Cardiolipin Biosynthesis CL(15:0/18:0/i-18:0/23:0) (SMP0221855, PW223548)

Organism: Homo sapiens
Category: Metabolite Pathway / Metabolic

## Reactions among these elements
1. Dihydroxyacetone phosphate + NADH => Glycerol 3-phosphate + NAD; enzyme: Glycerol-3-phosphate dehydrogenase [NAD(+)], cytoplasmic (GPD1)
2. CDP-DG(15:0/15:0) + Glycerol 3-phosphate => PGP(15:0/15:0) + Cytidine monophosphate; enzyme: CDP-diacylglycerol--glycerol-3-phosphate 3-phosphatidyltransferase, mitochondrial

## Proteins
Glycerol-3-phosphate dehydrogenase [NAD(+)], cytoplasmic (GPD1, P21695); 1-Acyl-sn-glycerol-3-phosphate acyltransferase epsilon (AGPAT5, Q9NUQ2); Phosphatidate cytidylyltransferase 2 (CDS2, O95674); CDP-diacylglycerol--glycerol-3-phosphate 3-phosphatidyltransferase, mitochondrial (PGS1, Q32NB8); Phosphatidylglycerophosphatase and protein-tyrosine phosphatase 1 (PTPMT1, Q8WUK0); Cardiolipin synthase (CRLS1, Q9UJA2); Glycerol-3-phosphate acyltransferase

## Genes in the diagram
GPAM

## Metabolites
CDP-DG(15:0/15:0); Coenzyme A; Cytidine monophosphate; Cytidine triphosphate; Dihydroxyacetone phosphate; Glycerol 3-phosphate; Hydrogen Ion; LysoPA(15:0/0:0); NAD; NADH; Oleoyl-CoA; PA(15:0/15:0); PG(16:0/16:0); PGP(15:0/15:0); Phosphate; Pyrophosphate; Tetradecanoyl-CoA ; Water

## Description
Cardiolipin (CL) is an important component of the inner mitochondrial membrane where it constitutes about 20% of the total lipid composition. It is essential for the optimal function of numerous enzymes that are involved in mitochondrial energy metabolism (Wikipedia). Cardiolipin biosynthesis occurs mainly in the mitochondria, but there also exists an alternative synthesis route for CDP-diacylglycerol that takes place in the endoplasmic reticulum. This second route may supplement this pathway. All membrane-localized enzymes are coloured dark green in the image. First, dihydroxyacetone phosphate (or glycerone phosphate) from glycolysis is used by the cytosolic enzyme glycerol-3-phosphate dehydrogenase [NAD(+)] to synthesize sn-glycerol 3-phosphate. Second, the mitochondrial outer membrane enzyme glycerol-3-phosphate acyltransferase esterifies an acyl-group to the sn-1 position of sn-glycerol 3-phosphate to form 1-acyl-sn-glycerol 3-phosphate (lysophosphatidic acid or LPA). Third, the enzyme 1-acyl-sn-glycerol-3-phosphate acyltransferase converts LPA into phosphatidic acid (PA or 1,2-diacyl-sn-glycerol 3-phosphate) by esterifying an acyl-group to the sn-2 position of the glycerol backbone. PA is then transferred to the inner mitochondrial membrane to continue cardiolipin synthesis. Fourth, magnesium-dependent phosphatidate cytidylyltransferase catalyzes the conversion of PA into CDP-diacylglycerol. Fifth, CDP-diacylglycerol--glycerol-3-phosphate 3-phosphatidyltransferase synthesizes phosphatidylglycerophosphate (PGP). Sixth, phosphatidylglycerophosphatase and protein-tyrosine phosphatase dephosphorylates PGP to form phosphatidylglycerol (PG). Last, cardiolipin synthase catalyzes the synthesis of cardiolipin by transferring a phosphatidyl group from a second CDP-diacylglycerol to PG. It requires a divalent metal cation cofactor.

## References
PMID 16678169, PMID 21173190, PMID 22409430, PMID 18238778, PMID 16460752, PMID 24549054, PMID 7772607, PMID 14702039, PMID 17974005